SRR9206456.asm1 (Gibbons-Lab/2021_microbiome_course_data): Glycerophospholipid metabolism
Organism: an organism or community that the file does not name
94 reactions and 12 genes.
The model file names no subsystems; reactions are grouped by the subsystem or pathway that their identifiers have in BiGG, VMH, KEGG or MetaCyc, so a group may be only a fragment of its pathway.

- 2-Acyl-sn-glycero-3-phosphoglycerol (n-C16:1) + Cis-hexadec-9-enoyl-[acyl-carrier protein] (n-C16:1) → Acyl carrier protein + Phosphatidylglycerol (dihexadec-9-enoyl, n-C16:1) in the cytosol. 2 acyl acyl carrier protein glycerophospho glycerol acyltransferase  n C160, encoded by k141_48_33.
- 2-Acyl-sn-glycero-3-phosphoethanolamine (n-C16:1) + Cis-hexadec-9-enoyl-[acyl-carrier protein] (n-C16:1) → Acyl carrier protein + Phosphatidylethanolamine (dihexadec-9enoyl, n-C16:1) in the cytosol. 2 acyl acyl carrier protein glycerophospho glycerol acyltransferase  n C160, encoded by k141_48_33.
- 2-Acyl-sn-glycero-3-phosphoethanolamine (n-C12:0) + ATP + Dodecanoate (n-C12:0) → AMP + Phosphatidylethanolamine (didodecanoyl, n-C12:0) + Diphosphate in the cytosol. 2-acyl-glycerophospho-ethanolamine acyltransferase (n-C12:0), encoded by k141_37_33. MetaNetX MNXR94757.
- 2-Acyl-sn-glycero-3-phosphoethanolamine (n-C14:0) + ATP + Tetradecanoate (n-C14:0) → AMP + Phosphatidylethanolamine (ditetradecanoyl, n-C14:0) + Diphosphate in the cytosol. 2-acyl-glycerophospho-ethanolamine acyltransferase (n-C14:0), encoded by k141_37_33. MetaNetX MNXR94758.
- 2-Acyl-sn-glycero-3-phosphoethanolamine (n-C14:1) + ATP + Tetradecenoate (n-C14:1) → AMP + Phosphatidylethanolamine (ditetradec-7-enoyl, n-C14:1) + Diphosphate in the cytosol. 2-acyl-glycerophospho-ethanolamine acyltransferase (n-C14:1), encoded by k141_37_33. MetaNetX MNXR94759.
- 2-Acyl-sn-glycero-3-phosphoethanolamine (n-C16:0) + ATP + Hexadecanoate (n-C16:0) → AMP + Phosphatidylethanolamine (dihexadecanoyl, n-C16:0) + Diphosphate in the cytosol. 2-acyl-glycerophospho-ethanolamine acyltransferase (n-C16:0) (EC 2.3.1.40), encoded by k141_37_33. MetaNetX MNXR94760.
- 2-Acyl-sn-glycero-3-phosphoethanolamine (n-C16:1) + ATP + Hexadecenoate (n-C16:1) → AMP + Phosphatidylethanolamine (dihexadec-9enoyl, n-C16:1) + Diphosphate in the cytosol. 2-acyl-glycerophospho-ethanolamine acyltransferase (n-C16:1), encoded by k141_37_33. MetaNetX MNXR94761.
- 2-Acyl-sn-glycero-3-phosphoethanolamine (n-C18:0) + ATP + Octadecanoate (n-C18:0) → AMP + Phosphatidylethanolamine (dioctadecanoyl, n-C18:0) + Diphosphate in the cytosol. 2-acyl-glycerophospho-ethanolamine acyltransferase (n-C18:0) (EC 2.3.1.40), encoded by k141_37_33. MetaNetX MNXR94762.
- 2-Acyl-sn-glycero-3-phosphoethanolamine (n-C18:1) + ATP + Octadecenoate (n-C18:1) → AMP + Phosphatidylethanolamine (dioctadec-11-enoyl, n-C18:1) + Diphosphate in the cytosol. 2-acyl-glycerophospho-ethanolamine acyltransferase (n-C18:1), encoded by k141_37_33. MetaNetX MNXR94763.
- 2-Acyl-sn-glycero-3-phosphoglycerol (n-C12:0) + ATP + Dodecanoate (n-C12:0) → AMP + Phosphatidylglycerol (didodecanoyl, n-C12:0) + Diphosphate in the cytosol. 2-acyl-glycerophospho-glycerol acyltransferase (n-C12:0), encoded by k141_37_33. MetaNetX MNXR94771.
- 2-Acyl-sn-glycero-3-phosphoglycerol (n-C14:1) + ATP + Tetradecenoate (n-C14:1) → AMP + Phosphatidylglycerol (ditetradec-7-enoyl, n-C14:1) + Diphosphate in the cytosol. 2-acyl-glycerophospho-glycerol acyltransferase (n-C14:1), encoded by k141_37_33. MetaNetX MNXR94773.
- 2-Acyl-sn-glycero-3-phosphoglycerol (n-C16:0) + ATP + Hexadecanoate (n-C16:0) → AMP + Phosphatidylglycerol (dihexadecanoyl, n-C16:0) + Diphosphate in the cytosol. 2-acyl-glycerophospho-glycerol acyltransferase (n-C16:0), encoded by k141_37_33. MetaNetX MNXR94774.
- 2 Phosphatidylglycerol (dihexadecanoyl, n-C16:0) ⇌ Cardiolipin (tetrahexadecanoyl, n-C16:0) + Glycerol in the cytosol. Cardiolipin synthase (n-C16:0), encoded by k141_69_2. MetaNetX MNXR96784.
- CDP-1,2-dihexadecanoylglycerol + Phosphatidylglycerol (dihexadecanoyl, n-C16:0) ⇌ Cardiolipin (tetrahexadecanoyl, n-C16:0) + CMP + H+ in the cytosol. CLS, no gene assigned.
- 2-Acyl-sn-glycero-3-phosphoglycerol (n-C16:1) + ATP + Hexadecenoate (n-C16:1) → AMP + Phosphatidylglycerol (dihexadec-9-enoyl, n-C16:1) + Diphosphate in the cytosol. 2-acyl-glycerophospho-glycerol acyltransferase (n-C16:1), encoded by k141_37_33. MetaNetX MNXR94775.
- 2-Acyl-sn-glycero-3-phosphoglycerol (n-C18:0) + ATP + Octadecanoate (n-C18:0) → AMP + Phosphatidylglycerol (dioctadecanoyl, n-C18:0) + Diphosphate in the cytosol. 2-acyl-glycerophospho-glycerol acyltransferase (n-C18:0), encoded by k141_37_33. MetaNetX MNXR94776.
- 2-Acyl-sn-glycero-3-phosphoglycerol (n-C18:1) + ATP + Octadecenoate (n-C18:1) → AMP + Phosphatidylglycerol (dioctadec-11-enoyl, n-C18:1) + Diphosphate in the cytosol. 2-acyl-glycerophospho-glycerol acyltransferase (n-C18:1), encoded by k141_37_33. MetaNetX MNXR94777.
- Dodecanoyl-ACP (n-C12:0ACP) + H+ + Phosphate → Acyl carrier protein + Dodecanoly-phosphate (n-C12:0) in the cytosol. Acyl-(acyl carrier protein):phosphate acyltransferase (C12:0), encoded by k141_64_32 or (k141_38_9 and k141_64_32). MetaNetX MNXR95395.
- Dodecanoly-phosphate (n-C12:0) + Glycerol 3-phosphate → 1-dodecanoyl-sn-glycerol 3-phosphate + H+ + Phosphate in the cytosol. Acyl-phosphate:glycerol-3-phosphate acyltransferase (C12:0), encoded by k141_91_58. MetaNetX MNXR95869.
- 1-dodecanoyl-sn-glycerol 3-phosphate + Dodecanoyl-ACP (n-C12:0ACP) → Acyl carrier protein + 1,2-didodecanoyl-sn-glycerol 3-phosphate in the cytosol. 1-tetradecanoyl-sn-glycerol 3-phosphate O-acyltransferase (n-C12:0) (EC 2.3.1.51), encoded by k141_45_65. MetaNetX MNXR95558.
- CTP + H+ + 1,2-didodecanoyl-sn-glycerol 3-phosphate → CDP-1,2-didodecanoylglycerol + Diphosphate in the cytosol. CDP-diacylglycerol synthetase (n-C12:0) (EC 2.7.7.41), encoded by k141_40_6. MetaNetX MNXR97154.
- CDP-1,2-didodecanoylglycerol + Glycerol 3-phosphate → CMP + H+ + Phosphatidylglycerophosphate (didodecanoyl, n-C12:0) in the cytosol. Phosphatidylglycerol synthase (n-C12:0) (EC 2.7.8.5), no gene assigned. MetaNetX MNXR102589.
- H+ + Phosphate + Cis-tetradec-7-enoyl-[acyl-carrier protein] (n-C14:1) → Acyl carrier protein + Tetradecanoyl-phosphate (n-C14:1) in the cytosol. Acyl-(acyl carrier protein):phosphate acyltransferase (C14:1), encoded by k141_64_32 or (k141_38_9 and k141_64_32). MetaNetX MNXR95397.
- Glycerol 3-phosphate + Tetradecanoyl-phosphate (n-C14:1) → 1-tetradec-7-enoyl-sn-glycerol 3-phosphate + H+ + Phosphate in the cytosol. Acyl-phosphate:glycerol-3-phosphate acyltransferase (C14:1), encoded by k141_91_58. MetaNetX MNXR95871.
- 1-tetradec-7-enoyl-sn-glycerol 3-phosphate + Cis-tetradec-7-enoyl-[acyl-carrier protein] (n-C14:1) → Acyl carrier protein + 1,2-ditetradec-7-enoyl-sn-glycerol 3-phosphate in the cytosol. 1-tetradec-7-enoyl-sn-glycerol 3-phosphate O-acyltransferase (n-C14:1) (EC 2.3.1.51), encoded by k141_45_65. MetaNetX MNXR95560.
- CTP + H+ + 1,2-ditetradec-7-enoyl-sn-glycerol 3-phosphate → CDP-1,2-ditetradec-7-enoylglycerol + Diphosphate in the cytosol. CDP-diacylglycerol synthetase (n-C14:1) (EC 2.7.7.41), encoded by k141_40_6. MetaNetX MNXR97156.
- CDP-1,2-ditetradec-7-enoylglycerol + Glycerol 3-phosphate → CMP + H+ + Phosphatidylglycerophosphate (ditetradec-7-enoyl, n-C14:1) in the cytosol. Phosphatidylglycerol synthase (n-C14:1), no gene assigned. MetaNetX MNXR102591.
- H+ + Cis-hexadec-9-enoyl-[acyl-carrier protein] (n-C16:1) + Phosphate → Acyl carrier protein + Hexadecanoyl-phosphate (n-C16:1) in the cytosol. Acyl-(acyl carrier protein):phosphate acyltransferase (C16:1), encoded by k141_64_32 or (k141_38_9 and k141_64_32). MetaNetX MNXR95399.
- Glycerol 3-phosphate + Hexadecanoyl-phosphate (n-C16:1) → 1-hexadec-9-enoyl-sn-glycerol 3-phosphate + H+ + Phosphate in the cytosol. Acyl-phosphate:glycerol-3-phosphate acyltransferase (C16:1), encoded by k141_91_58. MetaNetX MNXR95873.
- 1-hexadec-9-enoyl-sn-glycerol 3-phosphate + Cis-hexadec-9-enoyl-[acyl-carrier protein] (n-C16:1) → Acyl carrier protein + 1,2-dihexadec-9-enoyl-sn-glycerol 3-phosphate in the cytosol. 1-hexadec-7-enoyl-sn-glycerol 3-phosphate O-acyltransferase (n-C16:1) (EC 2.3.1.51), encoded by k141_45_65. MetaNetX MNXR95564.
- CTP + H+ + 1,2-dihexadec-9-enoyl-sn-glycerol 3-phosphate → CDP-1,2-dihexadec-9-enoylglycerol + Diphosphate in the cytosol. CDP-diacylglycerol synthetase (n-C16:1) (EC 2.7.7.41), encoded by k141_40_6. MetaNetX MNXR97159.
- CDP-1,2-dihexadec-9-enoylglycerol + Glycerol 3-phosphate → CMP + H+ + Phosphatidylglycerophosphate (dihexadec-9-enoyl, n-C16:1) in the cytosol. Phosphatidylglycerol synthase (n-C16:1) (EC 2.7.8.5), no gene assigned. MetaNetX MNXR102594.
- 1,2-Diacyl-sn-glycerol (ditetradecanoyl, n-C14:0) + ATP → ADP + H+ + 1,2-ditetradecanoyl-sn-glycerol 3-phosphate in the cytosol. Diacylglycerol kinase (n-C14:0), no gene assigned. MetaNetX MNXR97092.
- CTP + H+ + 1,2-ditetradecanoyl-sn-glycerol 3-phosphate → CDP-1,2-ditetradecanoylglycerol + Diphosphate in the cytosol. CDP-diacylglycerol synthetase (n-C14:0) (EC 2.7.7.41), encoded by k141_40_6. MetaNetX MNXR97155.
- CDP-1,2-ditetradecanoylglycerol + Glycerol 3-phosphate → CMP + H+ + Phosphatidylglycerophosphate (ditetradecanoyl, n-C14:0) in the cytosol. Phosphatidylglycerol synthase (n-C14:0), no gene assigned. MetaNetX MNXR102590.
- H2O + Phosphatidylglycerophosphate (ditetradecanoyl, n-C14:0) → Phosphatidylglycerol (ditetradecanoyl, n-C14:0) + Phosphate in the cytosol. Phosphatidylglycerol phosphate phosphatase (n-C14:0), no gene assigned. MetaNetX MNXR102561.
- 1,2-Diacyl-sn-glycerol (dihexadecanoyl, n-C16:0) + ATP → ADP + H+ + 1,2-dihexadecanoyl-sn-glycerol 3-phosphate in the cytosol. Diacylglycerol kinase (n-C16:0) (EC 2.7.1.107), encoded by k141_91_43. MetaNetX MNXR97094.
- CTP + H+ + 1,2-dihexadecanoyl-sn-glycerol 3-phosphate → CDP-1,2-dihexadecanoylglycerol + Diphosphate in the cytosol. CDP-diacylglycerol synthetase (n-C16:0) (EC 2.7.7.41), encoded by k141_40_6. MetaNetX MNXR97157.
- CDP-1,2-dihexadecanoylglycerol + Glycerol 3-phosphate → CMP + H+ + Phosphatidylglycerophosphate (dihexadecanoyl, n-C16:0) in the cytosol. Phosphatidylglycerol synthase (n-C16:0) (EC 2.7.8.5), no gene assigned. MetaNetX MNXR102592.
- 1,2-Diacyl-sn-glycerol (dioctadecanoyl, n-C18:0) + ATP → ADP + H+ + 1,2-dioctadecanoyl-sn-glycerol 3-phosphate in the cytosol. Diacylglycerol kinase (n-C18:0), no gene assigned. MetaNetX MNXR97098.
- CTP + H+ + 1,2-dioctadecanoyl-sn-glycerol 3-phosphate → CDP-1,2-dioctadecanoylglycerol + Diphosphate in the cytosol. CDP-diacylglycerol synthetase (n-C18:0) (EC 2.7.7.41), encoded by k141_40_6. MetaNetX MNXR97160.
- CDP-1,2-dioctadecanoylglycerol + Glycerol 3-phosphate → CMP + H+ + Phosphatidylglycerophosphate (dioctadecanoyl, n-C18:0) in the cytosol. Phosphatidylglycerol synthase (n-C18:0) (EC 2.7.8.5), no gene assigned. MetaNetX MNXR102595.
- 1,2-Diacyl-sn-glycerol (dioctadec-11-enoyl, n-C18:1) + ATP → ADP + H+ + 1,2-dioctadec-11-enoyl-sn-glycerol 3-phosphate in the cytosol. Diacylglycerol kinase (n-C18:1), no gene assigned. MetaNetX MNXR97100.
- CTP + H+ + 1,2-dioctadec-11-enoyl-sn-glycerol 3-phosphate → CDP-1,2-dioctadec-11-enoylglycerol + Diphosphate in the cytosol. CDP-diacylglycerol synthetase (n-C18:1) (EC 2.7.7.41), encoded by k141_40_6. MetaNetX MNXR97161.
- CDP-1,2-dioctadec-11-enoylglycerol + Glycerol 3-phosphate → CMP + H+ + Phosphatidylglycerophosphate (dioctadec-11-enoyl, n-C18:1) in the cytosol. Phosphatidylglycerol synthase (n-C18:1) (EC 2.7.8.5), no gene assigned. MetaNetX MNXR102596.
- H2O + Phosphatidylglycerophosphate (didodecanoyl, n-C12:0) → Phosphatidylglycerol (didodecanoyl, n-C12:0) + Phosphate in the periplasm. Phosphatidylglycerol phosphate phosphatase (periplasm, n-C14:0) (EC 3.1.3.27), no gene assigned. MetaNetX MNXR102560.
- 2 Phosphatidylglycerol (didodecanoyl, n-C12:0) ⇌ Cardiolipin (tetradodecanoyl, n-C12:0) + Glycerol in the periplasm. Cardiolipin synthase (periplasmic, n-C12:0), encoded by k141_69_2 or k141_71_23. MetaNetX MNXR96781.
- Cardiolipin (tetradodecanoyl, n-C12:0) + H2O → H+ + 1,2-didodecanoyl-sn-glycerol 3-phosphate + Phosphatidylglycerol (didodecanoyl, n-C12:0) in the periplasm. Cardiolipin hydrolase (periplasm, n-C12:0), no gene assigned. MetaNetX MNXR96774.
- H2O + 1,2-didodecanoyl-sn-glycerol 3-phosphate → 1-dodecanoyl-sn-glycerol 3-phosphate + Dodecanoate (n-C12:0) + H+ in the periplasm. Phospholipase A2 (phosphatidate, n-C12:0) (periplasm) (EC 3.1.1.4), no gene assigned. MetaNetX MNXR102989.
- 1-dodecanoyl-sn-glycerol 3-phosphate + H2O → Dodecanoate (n-C12:0) + Glycerol 3-phosphate + H+ in the periplasm. Lysophospholipase L1 (2-acylglycerophosphotidate, n-C12:0) (periplasm) (EC 3.1.1.5), no gene assigned. MetaNetX MNXR101141.
- H2O + Phosphatidylglycerol (didodecanoyl, n-C12:0) → 2-Acyl-sn-glycero-3-phosphoglycerol (n-C12:0) + Dodecanoate (n-C12:0) + H+ in the periplasm. Phospholipase A1 (phosphatidylglycerol, n-C12:0) (periplasm), no gene assigned. MetaNetX MNXR102981.
- 2 Phosphatidylglycerol (ditetradecanoyl, n-C14:0) ⇌ Cardiolipin (tetratetradecanoyl, n-C14:0) + Glycerol in the periplasm. Cardiolipin synthase (periplasmic, n-C14:0), encoded by k141_69_2 or k141_71_23. MetaNetX MNXR96782.
- Cardiolipin (tetratetradecanoyl, n-C14:0) + H2O → H+ + 1,2-ditetradecanoyl-sn-glycerol 3-phosphate + Phosphatidylglycerol (ditetradecanoyl, n-C14:0) in the periplasm. Cardiolipin hydrolase (periplasm, n-C14:0), no gene assigned. MetaNetX MNXR96775.
- H2O + 1,2-ditetradecanoyl-sn-glycerol 3-phosphate → 1,2-Diacyl-sn-glycerol (ditetradecanoyl, n-C14:0) + Phosphate in the periplasm. Phosphatidate phosphatase (periplasmic, n-C14:0), no gene assigned. MetaNetX MNXR102348.
- 2 Phosphatidylglycerol (ditetradec-7-enoyl, n-C14:1) ⇌ Cardiolipin (tetratetradec-7-enoyl, n-C14:1) + Glycerol in the periplasm. Cardiolipin synthase (periplasmic, n-C14:1), encoded by k141_69_2 or k141_71_23. MetaNetX MNXR96783.
- Cardiolipin (tetratetradec-7-enoyl, n-C14:1) + H2O → H+ + 1,2-ditetradec-7-enoyl-sn-glycerol 3-phosphate + Phosphatidylglycerol (ditetradec-7-enoyl, n-C14:1) in the periplasm. Cardiolipin hydrolase (periplasm, n-C14:1), no gene assigned. MetaNetX MNXR96776.
- H2O + 1,2-ditetradec-7-enoyl-sn-glycerol 3-phosphate → 1-tetradec-7-enoyl-sn-glycerol 3-phosphate + H+ + Tetradecenoate (n-C14:1) in the periplasm. Phospholipase A2 (phosphatidate, n-C14:1) (periplasm) (EC 3.1.1.4), no gene assigned. MetaNetX MNXR102991.
- 1-tetradec-7-enoyl-sn-glycerol 3-phosphate + H2O → Glycerol 3-phosphate + H+ + Tetradecenoate (n-C14:1) in the periplasm. Lysophospholipase L1 (2-acylglycerophosphotidate, n-C14:1) (periplasm) (EC 3.1.1.5), no gene assigned. MetaNetX MNXR101143.
- H2O + Phosphatidylglycerol (ditetradec-7-enoyl, n-C14:1) → 2-Acyl-sn-glycero-3-phosphoglycerol (n-C14:1) + H+ + Tetradecenoate (n-C14:1) in the periplasm. Phospholipase A1 (phosphatidylglycerol, n-C14:1) (periplasm), no gene assigned. MetaNetX MNXR102983.
- 2 Phosphatidylglycerol (dihexadecanoyl, n-C16:0) ⇌ Cardiolipin (tetrahexadecanoyl, n-C16:0) + Glycerol in the periplasm. Cardiolipin synthase (periplasmic, n-C16:0), encoded by k141_69_2 or k141_71_23. MetaNetX MNXR96784.
- Cardiolipin (tetrahexadecanoyl, n-C16:0) + H2O → H+ + 1,2-dihexadecanoyl-sn-glycerol 3-phosphate + Phosphatidylglycerol (dihexadecanoyl, n-C16:0) in the periplasm. Cardiolipin hydrolase (periplasm, n-C16:0), no gene assigned. MetaNetX MNXR96777.
- H2O + 1,2-dihexadecanoyl-sn-glycerol 3-phosphate → 1,2-Diacyl-sn-glycerol (dihexadecanoyl, n-C16:0) + Phosphate in the periplasm. Phosphatidate phosphatase (periplasmic, n-C16:0) (EC 3.1.3.4), no gene assigned. MetaNetX MNXR102350.
- H2O + Phosphatidylglycerol (dihexadecanoyl, n-C16:0) → 2-Acyl-sn-glycero-3-phosphoglycerol (n-C16:0) + H+ + Hexadecanoate (n-C16:0) in the periplasm. Phospholipase A1 (phosphatidylglycerol, n-C16:0) (periplasm), no gene assigned. MetaNetX MNXR102984.
- 2 Phosphatidylglycerol (dihexadec-9-enoyl, n-C16:1) ⇌ Cardiolipin (tetrahexadec-9-enoyl, n-C16:1) + Glycerol in the periplasm. Cardiolipin synthase (periplasmic, n-C16:1), encoded by k141_69_2 or k141_71_23. MetaNetX MNXR96786.
- Cardiolipin (tetrahexadec-9-enoyl, n-C16:1) + H2O → H+ + 1,2-dihexadec-9-enoyl-sn-glycerol 3-phosphate + Phosphatidylglycerol (dihexadec-9-enoyl, n-C16:1) in the periplasm. Cardiolipin hydrolase (periplasm, n-C16:1), no gene assigned. MetaNetX MNXR96778.
- H2O + 1,2-dihexadec-9-enoyl-sn-glycerol 3-phosphate → 1-hexadec-9-enoyl-sn-glycerol 3-phosphate + H+ + Hexadecenoate (n-C16:1) in the periplasm. Phospholipase A2 (phosphatidate, n-C16:1) (periplasm), no gene assigned. MetaNetX MNXR102993.
- 1-hexadec-9-enoyl-sn-glycerol 3-phosphate + H2O → Glycerol 3-phosphate + H+ + Hexadecenoate (n-C16:1) in the periplasm. Lysophospholipase L1 (2-acylglycerophosphotidate, n-C16:1) (periplasm), no gene assigned. MetaNetX MNXR101145.
- H2O + Phosphatidylglycerol (dihexadec-9-enoyl, n-C16:1) → 2-Acyl-sn-glycero-3-phosphoglycerol (n-C16:1) + H+ + Hexadecenoate (n-C16:1) in the periplasm. Phospholipase A1 (phosphatidylglycerol, n-C16:1) (periplasm), no gene assigned. MetaNetX MNXR102985.
- 2 Phosphatidylglycerol (dioctadecanoyl, n-C18:0) ⇌ Cardiolipin (tetraoctadecanoyl, n-C18:0) + Glycerol in the periplasm. Cardiolipin synthase (periplasmic, n-C18:0), encoded by k141_69_2 or k141_71_23. MetaNetX MNXR96787.
- Cardiolipin (tetraoctadecanoyl, n-C18:0) + H2O → H+ + 1,2-dioctadecanoyl-sn-glycerol 3-phosphate + Phosphatidylglycerol (dioctadecanoyl, n-C18:0) in the periplasm. Cardiolipin hydrolase (periplasm, n-C18:0), no gene assigned. MetaNetX MNXR96779.
- H2O + 1,2-dioctadecanoyl-sn-glycerol 3-phosphate → 1,2-Diacyl-sn-glycerol (dioctadecanoyl, n-C18:0) + Phosphate in the periplasm. Phosphatidate phosphatase (periplasmic, n-C18:0), no gene assigned. MetaNetX MNXR102354.
- H2O + Phosphatidylglycerol (dioctadecanoyl, n-C18:0) → 2-Acyl-sn-glycero-3-phosphoglycerol (n-C18:0) + H+ + Octadecanoate (n-C18:0) in the periplasm. Phospholipase A1 (phosphatidylglycerol, n-C18:0) (periplasm), no gene assigned. MetaNetX MNXR102986.
- 2 Phosphatidylglycerol (dioctadec-11-enoyl, n-C18:1) ⇌ Cardiolipin (tetraoctadec-11-enoyl, n-C18:1) + Glycerol in the periplasm. Cardiolipin synthase (periplasmic, n-C18:1), encoded by k141_69_2 or k141_71_23. MetaNetX MNXR96788.
- Cardiolipin (tetraoctadec-11-enoyl, n-C18:1) + H2O → H+ + 1,2-dioctadec-11-enoyl-sn-glycerol 3-phosphate + Phosphatidylglycerol (dioctadec-11-enoyl, n-C18:1) in the periplasm. Cardiolipin hydrolase (periplasm, n-C18:1), no gene assigned. MetaNetX MNXR96780.
- H2O + 1,2-dioctadec-11-enoyl-sn-glycerol 3-phosphate → 1,2-Diacyl-sn-glycerol (dioctadec-11-enoyl, n-C18:1) + Phosphate in the periplasm. Phosphatidate phosphatase (periplasmic, n-C18:1), no gene assigned. MetaNetX MNXR102356.
- H2O + Phosphatidylglycerol (dioctadec-11-enoyl, n-C18:1) → 2-Acyl-sn-glycero-3-phosphoglycerol (n-C18:1) + H+ + Octadecenoate (n-C18:1) in the periplasm. Phospholipase A1 (phosphatidylglycerol, n-C18:1) (periplasm), no gene assigned. MetaNetX MNXR102987.
- H2O + Phosphatidylglycerophosphate (ditetradecanoyl, n-C14:0) → Phosphatidylglycerol (ditetradecanoyl, n-C14:0) + Phosphate in the periplasm. Phosphatidylglycerol phosphate phosphatase (periplasm, n-C14:0), no gene assigned. MetaNetX MNXR102561.
- H2O + Phosphatidylglycerophosphate (ditetradec-7-enoyl, n-C14:1) → Phosphatidylglycerol (ditetradec-7-enoyl, n-C14:1) + Phosphate in the periplasm. Phosphatidylglycerol phosphate phosphatase (periplasm, n-C14:1), no gene assigned. MetaNetX MNXR102562.
- H2O + Phosphatidylglycerophosphate (dihexadecanoyl, n-C16:0) → Phosphatidylglycerol (dihexadecanoyl, n-C16:0) + Phosphate in the periplasm. Phosphatidylglycerol phosphate phosphatase (periplasm, n-C16:0) (EC 3.1.3.27), no gene assigned. MetaNetX MNXR102563.
- H2O + Phosphatidylglycerophosphate (dihexadec-9-enoyl, n-C16:1) → Phosphatidylglycerol (dihexadec-9-enoyl, n-C16:1) + Phosphate in the periplasm. Phosphatidylglycerol phosphate phosphatase (periplasm, n-C16:1) (EC 3.1.3.27), no gene assigned. MetaNetX MNXR102565.
- H2O + Phosphatidylglycerophosphate (dioctadecanoyl, n-C18:0) → Phosphatidylglycerol (dioctadecanoyl, n-C18:0) + Phosphate in the periplasm. Phosphatidylglycerol phosphate phosphatase (periplasm, n-C18:0) (EC 3.1.3.27), no gene assigned. MetaNetX MNXR102566.
- H2O + Phosphatidylglycerophosphate (dioctadec-11-enoyl, n-C18:1) → Phosphatidylglycerol (dioctadec-11-enoyl, n-C18:1) + Phosphate in the periplasm. Phosphatidylglycerol phosphate phosphatase (periplasm, n-C18:1) (EC 3.1.3.27), no gene assigned. MetaNetX MNXR102567.
- H2O + Phosphatidylethanolamine (didodecanoyl, n-C12:0) → 2-Acyl-sn-glycero-3-phosphoethanolamine (n-C12:0) + Dodecanoate (n-C12:0) + H+ in the periplasm. Phospholipase A1 (phosphatidylethanolamine, n-C12:0) (periplasm), no gene assigned. MetaNetX MNXR102974.
- H2O + Phosphatidylethanolamine (ditetradecanoyl, n-C14:0) → 2-Acyl-sn-glycero-3-phosphoethanolamine (n-C14:0) + H+ + Tetradecanoate (n-C14:0) in the periplasm. Phospholipase A1 (phosphatidylethanolamine, n-C14:0) (periplasm), no gene assigned. MetaNetX MNXR102975.
- H2O + Phosphatidylethanolamine (ditetradec-7-enoyl, n-C14:1) → 2-Acyl-sn-glycero-3-phosphoethanolamine (n-C14:1) + H+ + Tetradecenoate (n-C14:1) in the periplasm. Phospholipase A1 (phosphatidylethanolamine, n-C14:1) (periplasm), no gene assigned. MetaNetX MNXR102976.
- H2O + Phosphatidylethanolamine (dihexadecanoyl, n-C16:0) → 2-Acyl-sn-glycero-3-phosphoethanolamine (n-C16:0) + H+ + Hexadecanoate (n-C16:0) in the periplasm. Phospholipase A1 (phosphatidylethanolamine, n-C16:0) (periplasm) (EC 3.1.1.32), no gene assigned. MetaNetX MNXR102977.
- H2O + Phosphatidylethanolamine (dihexadec-9enoyl, n-C16:1) → 2-Acyl-sn-glycero-3-phosphoethanolamine (n-C16:1) + H+ + Hexadecenoate (n-C16:1) in the periplasm. Phospholipase A1 (phosphatidylethanolamine, n-C16:1) (periplasm), no gene assigned. MetaNetX MNXR102978.
- H2O + Phosphatidylethanolamine (dioctadecanoyl, n-C18:0) → 2-Acyl-sn-glycero-3-phosphoethanolamine (n-C18:0) + H+ + Octadecanoate (n-C18:0) in the periplasm. Phospholipase A1 (phosphatidylethanolamine, n-C18:0) (periplasm) (EC 3.1.1.32), no gene assigned. MetaNetX MNXR102979.
- H2O + Phosphatidylethanolamine (dioctadec-11-enoyl, n-C18:1) → 2-Acyl-sn-glycero-3-phosphoethanolamine (n-C18:1) + H+ + Octadecenoate (n-C18:1) in the periplasm. Phospholipase A1 (phosphatidylethanolamine, n-C18:1) (periplasm), no gene assigned. MetaNetX MNXR102980.
- Dodecanoyl-ACP (n-C12:0ACP) + Glycerol 3-phosphate → 1-dodecanoyl-sn-glycerol 3-phosphate + Acyl carrier protein in the cytosol. Glycerol-3-phosphate acyltransferase (C12:0) (EC 2.3.1.15), encoded by k141_38_9 or k141_64_32. MetaNetX MNXR99854.
- Glycerol 3-phosphate + Cis-tetradec-7-enoyl-[acyl-carrier protein] (n-C14:1) → 1-tetradec-7-enoyl-sn-glycerol 3-phosphate + Acyl carrier protein in the cytosol. Glycerol-3-phosphate acyltransferase (C14:1) (EC 2.3.1.15), encoded by k141_38_9. MetaNetX MNXR99856.
- Glycerol 3-phosphate + Cis-hexadec-9-enoyl-[acyl-carrier protein] (n-C16:1) → 1-hexadec-9-enoyl-sn-glycerol 3-phosphate + Acyl carrier protein in the cytosol. Glycerol-3-phosphate acyltransferase (C16:1) (EC 2.3.1.15), encoded by k141_38_9 or k141_64_32 or k141_91_58. MetaNetX MNXR99859.
- Dihydroxyacetone phosphate + H+ + Nicotinamide adenine dinucleotide - reduced ⇌ Glycerol 3-phosphate + Nicotinamide adenine dinucleotide in the cytosol. Glycerol 3 phosphate dehydrogenase  NAD (EC 1.1.1.8, 1.1.1.94), encoded by k141_3_83. Rhea 11092, 11093; KEGG R00842; MetaNetX MNXR99876.
- Glycerol 3-phosphate + Menaquinone 7 → Dihydroxyacetone phosphate + Menaquinol 7 in the cytosol. Glycerol 3 phosphate dehydrogenase  menaquinone 7, encoded by k141_40_75. MetaNetX MNXR99879.

Genes: k141_48_33, k141_37_33, k141_64_32, k141_38_9, k141_45_65, k141_91_58, k141_69_2, k141_71_23, k141_91_43, k141_40_6, k141_3_83, k141_40_75